Unassigned in Eubacterium rectale ERR1203958
Subsystem of AGORA2 Eubacterium rectale ERR1203958, a genome-scale metabolic model of Eubacterium rectale ERR1203958, version 2.01. It holds 4 reactions and 5 genes.

1. Oxaloacetate Decarboxylase (OAADC), EC 1.1.1.38, 1.1.1.40, 4.1.1.-, 4.1.1.3
   proton + Oxaloacetate → Carbon dioxide + Pyruvate  (cytosol)
   Genes: ERR1203958.contigs.RAST.CDS.556 or ERR1203958.contigs.RAST.CDS.558 or ERR1203958.contigs.RAST.CDS.557

2. ATP:(R)-Glycerate 3-Phosphotransferase Ec:2.7.1.31 (r0339)
   ATP + D-glycerate → 3-Phospho-D-glycerate + ADP + proton  (cytosol)
   Genes: ERR1203958.contigs.RAST.CDS.1574

3. Isocitrate:NADP+ Oxidoreductase (Decarboxylating) Ec:1.1.1.42 (r0422)
   Isocitrate + Nicotinamide adenine dinucleotide phosphate ⇌ oxalatosuccinate(3-) + proton + Nicotinamide adenine dinucleotide phosphate - reduced  (cytosol)
   Genes: ERR1203958.contigs.RAST.CDS.2904

4. Oxalosuccinate:NADP+ Oxidoreductase (Decarboxylating) Ec:1.1.1.42 (r0082)
   oxalatosuccinate(3-) + proton → 2-Oxoglutarate + Carbon dioxide  (cytosol)
   Genes: ERR1203958.contigs.RAST.CDS.2904